Mergem of iABA974 (mergem v1.1.0) (AzizBenA/iABA974_SoF1_GEM): Histidine metabolism
Organism: an organism or community that the file does not name
11 reactions and 9 genes.
The model file names no subsystems; reactions are grouped by the subsystem or pathway that their identifiers have in BiGG, VMH, KEGG or MetaCyc, so a group may be only a fragment of its pathway.

1. Phosphoribosylpyrophosphate synthetase (PRPPS), EC 2.7.6.1
   ATP + Alpha-D-Ribose 5-phosphate <-> AMP + H+ + 5-Phospho-alpha-D-ribose 1-diphosphate  (cytosol)
   Genes: AAFOLC_22320

2. ATP phosphoribosyltransferase (ATPPRT), EC 2.4.2.17
   ATP + 5-Phospho-alpha-D-ribose 1-diphosphate -> Diphosphate + 1-(5-Phosphoribosyl)-ATP  (cytosol)

3. Phosphoribosyl-ATP pyrophosphatase (PRATPP), EC 3.6.1.31
   H2O + 1-(5-Phosphoribosyl)-ATP -> H+ + Diphosphate + 1-(5-Phosphoribosyl)-AMP  (cytosol)
   Genes: AAFOLC_07475

4. Phosphoribosyl-AMP cyclohydrolase (PRAMPC), EC 3.5.4.19
   H2O + 1-(5-Phosphoribosyl)-AMP -> 1-(5-Phosphoribosyl)-5-[(5-phosphoribosylamino)methylideneamino]imidazole-4-carboxamide  (cytosol)
   Genes: AAFOLC_07475

5. 1-(5-phosphoribosyl)-5-[(5-phosphoribosylamino)methylideneamino)imidazole-4-carboxamide isomerase (PRMICI), EC 5.3.1.16
   1-(5-Phosphoribosyl)-5-[(5-phosphoribosylamino)methylideneamino]imidazole-4-carboxamide <-> 5-[(5-phospho-1-deoxyribulos-1-ylamino)methylideneamino]-1-(5-phosphoribosyl)imidazole-4-carboxamide  (cytosol)
   Genes: AAFOLC_03660

6. Imidazole-glycerol-3-phosphate synthase (IG3PS), EC 2.4.2.-, 4.1.3.-
   L-Glutamine + 5-[(5-phospho-1-deoxyribulos-1-ylamino)methylideneamino]-1-(5-phosphoribosyl)imidazole-4-carboxamide -> 5-Amino-1-(5-Phospho-D-ribosyl)imidazole-4-carboxamide + D-erythro-1-(Imidazol-4-yl)glycerol 3-phosphate + L-Glutamate + H+  (cytosol)
   Genes: AAFOLC_03655 or AAFOLC_03665 or (AAFOLC_03655 and AAFOLC_03665)

7. Imidazoleglycerol-phosphate dehydratase (IGPDH), EC 4.2.1.19
   D-erythro-1-(Imidazol-4-yl)glycerol 3-phosphate -> H2O + 3-(Imidazol-4-yl)-2-oxopropyl phosphate  (cytosol)
   Genes: AAFOLC_03675

8. Histidinol-phosphate transaminase (HSTPT), EC 2.6.1.9
   L-Glutamate + 3-(Imidazol-4-yl)-2-oxopropyl phosphate -> 2-Oxoglutarate + L-Histidinol phosphate  (cytosol)
   Genes: AAFOLC_05145

9. Histidinol-phosphatase (HISTP), EC 3.1.3.15
   H2O + L-Histidinol phosphate -> L-Histidinol + Phosphate  (cytosol)
   Genes: AAFOLC_03675 or AAFOLC_09490

10. Histidinol dehydrogenase, cytosol (HDH), EC 1.1.1.23
   H2O + L-Histidinol + 2 Nicotinamide adenine dinucleotide -> 3 H+ + L-Histidine + 2 Nicotinamide adenine dinucleotide - reduced  (cytosol)
   Genes: AAFOLC_07605

11. Histidinol dehydrogenase (HISTD), EC 1.1.1.23
   H2O + L-Histidinol + 2 Nicotinamide adenine dinucleotide -> 3 H+ + L-Histidine + 2 Nicotinamide adenine dinucleotide - reduced  (cytosol)
   Genes: AAFOLC_07605

Genes: AAFOLC_07605, AAFOLC_03675, AAFOLC_09490, AAFOLC_05145, AAFOLC_03655, AAFOLC_03665, AAFOLC_07475, AAFOLC_03660, AAFOLC_22320